AGORA2 Escherichia coli KTE235: Fatty acid synthesis
Organism: Escherichia coli KTE235
132 reactions and 14 genes.

1. 10-methyl-trans-undec-2-enoyl-ACPNAD+ oxidoreductase (A-specific) (EAR10M11x), EC 1.3.1.9
   10-methyl-trans-undec-2-enoyl-ACP + H+ + NADH => 10-methyl-undecanoyl-ACP + NAD+  (cytosol)
   Genes: A195_RS19435

2. 10-methyl-undecanoyl-ACPmalonyl-[acyl-carrier-protein] C-acyltransferase (decarboxylating) (3OAS10M11), EC 2.3.1.41
   10-methyl-undecanoyl-ACP + H+ + Malonyl-[acyl-carrier protein] => 12-methyl-3-oxo-tridecanoyl-ACP + acyl carrier protein + CO2  (cytosol)
   Genes: A195_RS20980 and A195_RS21000

3. 12-methyl-3-oxo-tridecanoyl-ACPNADP+ oxidoreductase (3OAR12M13), EC 1.1.1.100
   12-methyl-3-oxo-tridecanoyl-ACP + H+ + NADPH <=> 12-methyl-3-hydroxy-tridecanoyl-ACP + NADP+  (cytosol)
   Genes: A195_RS20990 or A195_RS03000

4. Fatty-acyl-ACP synthase (n-C14:0ACP), reversed (FAS140ACPrev)
   acyl carrier protein + CO2 + H2O + Myristoyl-ACP (n-C14:0ACP) + 2 NADP+ => Dodecanoyl-ACP (n-C12:0ACP) + 3 H+ + Malonyl-[acyl-carrier protein] + 2 NADPH  (cytosol)

5. 3-oxoacyl-[acyl-carrier-protein] synthase (n-C14:0) (3OAS140), EC 2.3.1.41
   Dodecanoyl-ACP (n-C12:0ACP) + H+ + Malonyl-[acyl-carrier protein] => 3-Oxotetradecanoyl-[acyl-carrier protein] + acyl carrier protein + CO2  (cytosol)
   Genes: (A195_RS20980 and A195_RS21000) or A195_RS14295

6. 3-oxoacyl-[acyl-carrier-protein] reductase (n-C14:0) (3OAR140), EC 1.1.1.100
   3-Oxotetradecanoyl-[acyl-carrier protein] + H+ + NADPH <=> (R)-3-Hydroxytetradecanoyl-[acyl-carrier protein] + NADP+  (cytosol)
   Genes: A195_RS03000 or A195_RS20990

7. 3-hydroxyacyl-[acyl-carrier-protein] dehydratase (n-C14:0) (3HAD140), EC 4.2.1.59
   (R)-3-Hydroxytetradecanoyl-[acyl-carrier protein] => H2O + trans-Tetradec-2-enoyl-[acyl-carrier protein]  (cytosol)

8. enoyl-[acyl-carrier-protein] reductase (NADH) (n-C14:0) (EAR140x), EC 1.3.1.9
   H+ + NADH + trans-Tetradec-2-enoyl-[acyl-carrier protein] => Myristoyl-ACP (n-C14:0ACP) + NAD+  (cytosol)
   Genes: A195_RS19435

9. 3-oxoacyl-[acyl-carrier-protein] synthase (n-C16:0) (3OAS160), EC 2.3.1.41
   H+ + Malonyl-[acyl-carrier protein] + Myristoyl-ACP (n-C14:0ACP) => 3-Oxohexadecanoyl-[acyl-carrier protein] + acyl carrier protein + CO2  (cytosol)
   Genes: (A195_RS21000 and A195_RS20980) or A195_RS14295

10. 3-oxoacyl-[acyl-carrier-protein] reductase (n-C16:0) (3OAR160), EC 1.1.1.100
   3-Oxohexadecanoyl-[acyl-carrier protein] + H+ + NADPH <=> R-3-hydroxypalmitoyl-[acyl-carrier protein] + NADP+  (cytosol)
   Genes: A195_RS20990 or A195_RS03000

11. 3-hydroxyacyl-[acyl-carrier-protein] dehydratase (n-C16:0) (3HAD160), EC 4.2.1.59
   R-3-hydroxypalmitoyl-[acyl-carrier protein] => H2O + trans-Hexadec-2-enoyl-[acyl-carrier protein]  (cytosol)

12. enoyl-[acyl-carrier-protein] reductase (NADH) (n-C16:0) (EAR160x), EC 1.3.1.9
   H+ + NADH + trans-Hexadec-2-enoyl-[acyl-carrier protein] => NAD+ + Palmitoyl-ACP (n-C16:0ACP)  (cytosol)
   Genes: A195_RS19435

13. 3-oxoacyl-[acyl-carrier-protein] synthase (n-C18:0) (3OAS180), EC 2.3.1.41
   H+ + Malonyl-[acyl-carrier protein] + Palmitoyl-ACP (n-C16:0ACP) => 3-Oxooctadecanoyl-[acyl-carrier protein] + acyl carrier protein + CO2  (cytosol)
   Genes: A195_RS21000 and A195_RS20980

14. 3-oxoacyl-[acyl-carrier-protein] reductase (n-C18:0) (3OAR180), EC 1.1.1.100
   3-Oxooctadecanoyl-[acyl-carrier protein] + H+ + NADPH <=> (R)-3-Hydroxyoctadecanoyl-[acyl-carrier protein] + NADP+  (cytosol)
   Genes: A195_RS03000 or A195_RS20990

15. 3-hydroxyacyl-[acyl-carrier-protein] dehydratase (n-C18:0) (3HAD180), EC 4.2.1.59
   (R)-3-Hydroxyoctadecanoyl-[acyl-carrier protein] => H2O + trans-octadec-2-enoyl-[acyl-carrier protein]  (cytosol)

16. enoyl-[acyl-carrier-protein] reductase (NADH) (n-C18:0) (EAR180x), EC 1.3.1.9
   H+ + NADH + trans-octadec-2-enoyl-[acyl-carrier protein] => NAD+ + Octadecanoyl-ACP (n-C18:0ACP)  (cytosol)
   Genes: A195_RS19435

17. 3-oxoacyl-[acyl-carrier-protein] synthase (n-C10:0) (3OAS100), EC 2.3.1.41
   H+ + Malonyl-[acyl-carrier protein] + Octanoyl-ACP (n-C8:0ACP) => 3-Oxodecanoyl-[acyl-carrier protein] + acyl carrier protein + CO2  (cytosol)
   Genes: (A195_RS21000 and A195_RS20980) or A195_RS14295

18. 3-oxoacyl-[acyl-carrier-protein] reductase (n-C10:0) (3OAR100), EC 1.1.1.100
   3-Oxodecanoyl-[acyl-carrier protein] + H+ + NADPH <=> (R)-3-Hydroxydecanoyl-[acyl-carrier protein] + NADP+  (cytosol)
   Genes: A195_RS03000 or A195_RS20990

19. 3-hydroxyacyl-[acyl-carrier-protein] dehydratase (n-C10:0) (3HAD100), EC 4.2.1.59
   (R)-3-Hydroxydecanoyl-[acyl-carrier protein] => H2O + trans-Dec-2-enoyl-[acyl-carrier protein]  (cytosol)

20. enoyl-[acyl-carrier-protein] reductase (NADH) (n-C10:0) (EAR100x), EC 1.3.1.9
   H+ + NADH + trans-Dec-2-enoyl-[acyl-carrier protein] => Decanoyl-ACP (n-C10:0ACP) + NAD+  (cytosol)
   Genes: A195_RS19435

21. 3-oxoacyl-[acyl-carrier-protein] synthase (n-C12:0) (3OAS120), EC 2.3.1.41
   Decanoyl-ACP (n-C10:0ACP) + H+ + Malonyl-[acyl-carrier protein] => 3-Oxododecanoyl-[acyl-carrier protein] + acyl carrier protein + CO2  (cytosol)
   Genes: (A195_RS21000 and A195_RS20980) or A195_RS14295

22. 3-oxoacyl-[acyl-carrier-protein] reductase (n-C12:0) (3OAR120), EC 1.1.1.100
   3-Oxododecanoyl-[acyl-carrier protein] + H+ + NADPH <=> (R)-3-Hydroxydodecanoyl-[acyl-carrier protein] + NADP+  (cytosol)
   Genes: A195_RS20990 or A195_RS03000

23. 3-hydroxyacyl-[acyl-carrier-protein] dehydratase (n-C12:0) (3HAD120), EC 4.2.1.59
   (R)-3-Hydroxydodecanoyl-[acyl-carrier protein] => H2O + trans-Dodec-2-enoyl-[acyl-carrier protein]  (cytosol)

24. enoyl-[acyl-carrier-protein] reductase (NADH) (n-C12:0) (EAR120x), EC 1.3.1.9
   H+ + NADH + trans-Dodec-2-enoyl-[acyl-carrier protein] => Dodecanoyl-ACP (n-C12:0ACP) + NAD+  (cytosol)
   Genes: A195_RS19435

25. 10-methyl-dodecanoyl-ACPmalonyl-[acyl-carrier-protein] C-acyltransferase (decarboxylating) (3OAS10M12), EC 2.3.1.41
   10-methyl-dodecanoyl-ACP + H+ + Malonyl-[acyl-carrier protein] => 12-methyl-3-oxo-tetra-decanoyl-ACP + acyl carrier protein + CO2  (cytosol)
   Genes: A195_RS20980 and A195_RS21000

26. 12-methyl-3-oxo-tetra-decanoyl-ACPNADP+ oxidoreductase (3OAR12M14), EC 1.1.1.100
   12-methyl-3-oxo-tetra-decanoyl-ACP + H+ + NADPH <=> 12-methyl-3-hydroxy-tetra-decanoyl-ACP + NADP+  (cytosol)
   Genes: A195_RS03000 or A195_RS20990

27. 12-methyl-3-hydroxy-tetra-decanoyl-ACP hydro-lyase (3HAD12M14), EC 4.2.1.59
   12-methyl-3-hydroxy-tetra-decanoyl-ACP => 12-methyl-trans-tetra-dec-2-enoyl-ACP + H2O  (cytosol)

28. 12-methyl-trans-tetra-dec-2-enoyl-ACPNAD+ oxidoreductase (A-specific) (EAR12M14x), EC 1.3.1.9
   12-methyl-trans-tetra-dec-2-enoyl-ACP + H+ + NADH => 12-methyl-tetra-decanoyl-ACP + NAD+  (cytosol)
   Genes: A195_RS19435

29. 12-methyl-tetra-decanoyl-ACPmalonyl-[acyl-carrier-protein] C-acyltransferase (decarboxylating) (3OAS12M14), EC 2.3.1.41
   12-methyl-tetra-decanoyl-ACP + H+ + Malonyl-[acyl-carrier protein] => 14-methyl-3-oxo-hexa-decanoyl-ACP + acyl carrier protein + CO2  (cytosol)
   Genes: A195_RS20980 and A195_RS21000

30. 14-methyl-3-oxo-hexa-decanoyl-ACPNADP+ oxidoreductase (3OAR14M16), EC 1.1.1.100
   14-methyl-3-oxo-hexa-decanoyl-ACP + H+ + NADPH <=> 14-methyl-3-hydroxy-hexa-decanoyl-ACP + NADP+  (cytosol)
   Genes: A195_RS03000 or A195_RS20990

31. 14-methyl-3-hydroxy-hexa-decanoyl-ACP hydro-lyase (3HAD14M16), EC 4.2.1.59
   14-methyl-3-hydroxy-hexa-decanoyl-ACP => 14-methyl-trans-hexa-dec-2-enoyl-ACP + H2O  (cytosol)

32. 14-methyl-trans-hexa-dec-2-enoyl-ACPNAD+ oxidoreductase (A-specific) (EAR14M16x), EC 1.3.1.9
   14-methyl-trans-hexa-dec-2-enoyl-ACP + H+ + NADH => 14-methyl-hexa-decanoyl-ACP + NAD+  (cytosol)
   Genes: A195_RS19435

33. 11-methyl-dodecanoyl-ACPmalonyl-[acyl-carrier-protein] C-acyltransferase (decarboxylating) (3OAS11M12), EC 2.3.1.41
   11-methyl-dodecanoyl-ACP + H+ + Malonyl-[acyl-carrier protein] => 13-methyl-3-oxo-tetra-decanoyl-ACP + acyl carrier protein + CO2  (cytosol)
   Genes: A195_RS20980 and A195_RS21000

34. 13-methyl-3-oxo-tetra-decanoyl-ACPNADP+ oxidoreductase (3OAR13M14), EC 1.1.1.100
   13-methyl-3-oxo-tetra-decanoyl-ACP + H+ + NADPH <=> 13-methyl-3-hydroxy-tetra-decanoyl-ACP + NADP+  (cytosol)
   Genes: A195_RS03000 or A195_RS20990

35. 13-methyl-3-hydroxy-tetra-decanoyl-ACP hydro-lyase (3HAD13M14), EC 4.2.1.59
   13-methyl-3-hydroxy-tetra-decanoyl-ACP => 13-methyl-trans-tetra-dec-2-enoyl-ACP + H2O  (cytosol)

36. 13-methyl-trans-tetra-dec-2-enoyl-ACPNAD+ oxidoreductase (A-specific) (EAR13M14x), EC 1.3.1.9
   13-methyl-trans-tetra-dec-2-enoyl-ACP + H+ + NADH => 13-methyl-tetra-decanoyl-ACP + NAD+  (cytosol)
   Genes: A195_RS19435

37. 13-methyl-tetra-decanoyl-ACPmalonyl-[acyl-carrier-protein] C-acyltransferase (decarboxylating) (3OAS13M14), EC 2.3.1.41
   13-methyl-tetra-decanoyl-ACP + H+ + Malonyl-[acyl-carrier protein] => 15-methyl-3-oxo-hexa-decanoyl-ACP + acyl carrier protein + CO2  (cytosol)
   Genes: A195_RS20980 and A195_RS21000

38. 15-methyl-3-oxo-hexa-decanoyl-ACPNADP+ oxidoreductase (3OAR15M16), EC 1.1.1.100
   15-methyl-3-oxo-hexa-decanoyl-ACP + H+ + NADPH <=> 15-methyl-3-hydroxy-hexa-decanoyl-ACP + NADP+  (cytosol)
   Genes: A195_RS03000 or A195_RS20990

39. 15-methyl-3-hydroxy-hexa-decanoyl-ACP hydro-lyase (3HAD15M16), EC 4.2.1.59
   15-methyl-3-hydroxy-hexa-decanoyl-ACP => 15-methyl-trans-hexa-dec-2-enoyl-ACP + H2O  (cytosol)

40. 15-methyl-trans-hexa-dec-2-enoyl-ACPNAD+ oxidoreductase (A-specific) (EAR15M16x), EC 1.3.1.9
   15-methyl-trans-hexa-dec-2-enoyl-ACP + H+ + NADH => 15-methyl-hexa-decanoyl-ACP + NAD+  (cytosol)
   Genes: A195_RS19435

41. 12-methyl-tridecanoyl-ACPmalonyl-[acyl-carrier-protein] C-acyltransferase (decarboxylating) (3OAS12M13), EC 2.3.1.41
   12-methyl-tridecanoyl-ACP + H+ + Malonyl-[acyl-carrier protein] => 14-methyl-3-oxo-pentadecanoyl-ACP + acyl carrier protein + CO2  (cytosol)
   Genes: A195_RS21000 and A195_RS20980

42. 14-methyl-3-oxo-pentadecanoyl-ACPNADP+ oxidoreductase (3OAR14M15), EC 1.1.1.100
   14-methyl-3-oxo-pentadecanoyl-ACP + H+ + NADPH <=> 14-methyl-3-hydroxy-pentadecanoyl-ACP + NADP+  (cytosol)
   Genes: A195_RS03000 or A195_RS20990

43. 2-methylpropionyl-ACPmalonyl-[acyl-carrier-protein] C-acyltransferase (decarboxylating) (3OAS2M3), EC 2.3.1.41
   2-methylpropionyl-ACP,isobutyryl-ACP + H+ + Malonyl-[acyl-carrier protein] => 4-methyl-3-oxo-pentanoyl-ACP + acyl carrier protein + CO2  (cytosol)
   Genes: A195_RS21000 and A195_RS20980

44. 4-methyl-3-oxo-pentanoyl-ACPNADP+ oxidoreductase (3OAR4M5), EC 1.1.1.100
   4-methyl-3-oxo-pentanoyl-ACP + H+ + NADPH <=> 4-methyl-3-hydroxy-pentanoyl-ACP + NADP+  (cytosol)
   Genes: A195_RS20990 or A195_RS03000

45. 3-methylbutanoyl-ACPmalonyl-[acyl-carrier-protein] C-acyltransferase (decarboxylating) (3OAS3M4), EC 2.3.1.41
   3-methylbutanoyl-ACP,isovaleryl-ACP + H+ + Malonyl-[acyl-carrier protein] => 5-methyl-3-oxo-hexanoyl-ACP + acyl carrier protein + CO2  (cytosol)
   Genes: A195_RS20980 and A195_RS21000

46. 5-methyl-3-oxo-hexanoyl-ACPNADP+ oxidoreductase (3OAR5M6), EC 1.1.1.100
   5-methyl-3-oxo-hexanoyl-ACP + H+ + NADPH <=> 5-methyl-3-hydroxy-hexanoyl-ACP + NADP+  (cytosol)
   Genes: A195_RS03000 or A195_RS20990

47. 5-methyl-3-hydroxy-hexanoyl-ACP hydro-lyase (3HAD5M6), EC 4.2.1.59
   5-methyl-3-hydroxy-hexanoyl-ACP => 5-methyl-trans-hex-2-enoyl-ACP + H2O  (cytosol)

48. 5-methyl-trans-hex-2-enoyl-ACPNAD+ oxidoreductase (A-specific) (EAR5M6x), EC 1.3.1.9
   5-methyl-trans-hex-2-enoyl-ACP + H+ + NADH => 5-methyl-hexanoyl-ACP + NAD+  (cytosol)
   Genes: A195_RS19435

49. 5-methyl-hexanoyl-ACPmalonyl-[acyl-carrier-protein] C-acyltransferase (decarboxylating) (3OAS5M6), EC 2.3.1.41
   5-methyl-hexanoyl-ACP + H+ + Malonyl-[acyl-carrier protein] => 7-methyl-3-oxo-octanoyl-ACP + acyl carrier protein + CO2  (cytosol)
   Genes: A195_RS20980 and A195_RS21000

50. 7-methyl-3-oxo-octanoyl-ACPNADP+ oxidoreductase (3OAR7M8), EC 1.1.1.100
   7-methyl-3-oxo-octanoyl-ACP + H+ + NADPH <=> 7-methyl-3-hydroxy-octanoyl-ACP + NADP+  (cytosol)
   Genes: A195_RS20990 or A195_RS03000

51. 7-methyl-3-hydroxy-octanoyl-ACP hydro-lyase (3HAD7M8), EC 4.2.1.59
   7-methyl-3-hydroxy-octanoyl-ACP => 7-methyl-trans-oct-2-enoyl-ACP + H2O  (cytosol)

52. 7-methyl-trans-oct-2-enoyl-ACPNAD+ oxidoreductase (A-specific) (EAR7M8x), EC 1.3.1.9
   7-methyl-trans-oct-2-enoyl-ACP + H+ + NADH => 7-methyl-octanoyl-ACP + NAD+  (cytosol)
   Genes: A195_RS19435

53. 7-methyl-octanoyl-ACPmalonyl-[acyl-carrier-protein] C-acyltransferase (decarboxylating) (3OAS7M8), EC 2.3.1.41
   7-methyl-octanoyl-ACP + H+ + Malonyl-[acyl-carrier protein] => 9-methyl-3-oxo-decanoyl-ACP + acyl carrier protein + CO2  (cytosol)
   Genes: A195_RS21000 and A195_RS20980

54. 9-methyl-3-oxo-decanoyl-ACPNADP+ oxidoreductase (3OAR9M10), EC 1.1.1.100
   9-methyl-3-oxo-decanoyl-ACP + H+ + NADPH <=> 9-methyl-3-hydroxy-decanoyl-ACP + NADP+  (cytosol)
   Genes: A195_RS03000 or A195_RS20990

55. 9-methyl-3-hydroxy-decanoyl-ACP hydro-lyase (3HAD9M10), EC 4.2.1.59
   9-methyl-3-hydroxy-decanoyl-ACP => 9-methyl-trans-dec-2-enoyl-ACP + H2O  (cytosol)

56. 9-methyl-trans-dec-2-enoyl-ACPNAD+ oxidoreductase (A-specific) (EAR9M10x), EC 1.3.1.9
   9-methyl-trans-dec-2-enoyl-ACP + H+ + NADH => 9-methyl-decanoyl-ACP + NAD+  (cytosol)
   Genes: A195_RS19435

57. 9-methyl-decanoyl-ACPmalonyl-[acyl-carrier-protein] C-acyltransferase (decarboxylating) (3OAS9M10), EC 2.3.1.41
   9-methyl-decanoyl-ACP + H+ + Malonyl-[acyl-carrier protein] => 11-methyl-3-oxo-dodecanoyl-ACP + acyl carrier protein + CO2  (cytosol)
   Genes: A195_RS20980 and A195_RS21000

58. 11-methyl-3-oxo-dodecanoyl-ACPNADP+ oxidoreductase (3OAR11M12), EC 1.1.1.100
   11-methyl-3-oxo-dodecanoyl-ACP + H+ + NADPH <=> 11-methyl-3-hydroxy-dodecanoyl-ACP + NADP+  (cytosol)
   Genes: A195_RS20990 or A195_RS03000

59. 11-methyl-3-hydroxy-dodecanoyl-ACP hydro-lyase (3HAD11M12), EC 4.2.1.59
   11-methyl-3-hydroxy-dodecanoyl-ACP => 11-methyl-trans-dodec-2-enoyl-ACP + H2O  (cytosol)

60. 11-methyl-trans-dodec-2-enoyl-ACPNAD+ oxidoreductase (A-specific) (EAR11M12x), EC 1.3.1.9
   11-methyl-trans-dodec-2-enoyl-ACP + H+ + NADH => 11-methyl-dodecanoyl-ACP + NAD+  (cytosol)
   Genes: A195_RS19435

61. 4-methyl-3-oxo-hexanoyl-ACPmalonyl-[acyl-carrier-protein] C-acyltransferase (decarboxylating) (3OAS4M3O6), EC 2.3.1.41
   2-methylbutanoyl-ACP,2-methylbutyryl-ACP + H+ + Malonyl-[acyl-carrier protein] => 4-methyl-3-oxo-hexanoyl-ACP + acyl carrier protein + CO2  (cytosol)
   Genes: A195_RS21000 and A195_RS20980

62. 4-methyl-3-oxo-hexanoyl-ACPNADP+ oxidoreductase (3OAR4M6), EC 1.1.1.100
   4-methyl-3-oxo-hexanoyl-ACP + H+ + NADPH <=> 4-methyl-3-hydroxy-hexanoyl-ACP + NADP+  (cytosol)
   Genes: A195_RS20990 or A195_RS03000

63. 4-methyl-3-hydroxy-hexanoyl-ACP hydro-lyase (3HAD4M6), EC 4.2.1.59
   4-methyl-3-hydroxy-hexanoyl-ACP => 4-methyl-trans-hex-2-enoyl-ACP + H2O  (cytosol)

64. 4-methyl-trans-hex-2-enoyl-ACPNAD+ oxidoreductase (A-specific) (EAR4M6x), EC 1.3.1.9
   4-methyl-trans-hex-2-enoyl-ACP + H+ + NADH => 4-methyl-hexanoyl-ACP + NAD+  (cytosol)
   Genes: A195_RS19435

65. 4-methyl-hexanoyl-ACPmalonyl-[acyl-carrier-protein] C-acyltransferase (decarboxylating) (3OAS4M6), EC 2.3.1.41
   4-methyl-hexanoyl-ACP + H+ + Malonyl-[acyl-carrier protein] => 6-methyl-3-oxo-octanoyl-ACP + acyl carrier protein + CO2  (cytosol)
   Genes: A195_RS21000 and A195_RS20980

66. 6-methyl-3-oxo-octanoyl-ACPNADP+ oxidoreductase (3OAR6M8), EC 1.1.1.100
   6-methyl-3-oxo-octanoyl-ACP + H+ + NADPH <=> 6-methyl-3-hydroxy-octanoyl-ACP + NADP+  (cytosol)
   Genes: A195_RS20990 or A195_RS03000

67. 6-methyl-3-hydroxy-octanoyl-ACP hydro-lyase (3HAD6M8), EC 4.2.1.59
   6-methyl-3-hydroxy-octanoyl-ACP => 6-methyl-trans-oct-2-enoyl-ACP + H2O  (cytosol)

68. 6-methyl-trans-oct-2-enoyl-ACPNAD+ oxidoreductase (A-specific) (EAR6M8x), EC 1.3.1.9
   6-methyl-trans-oct-2-enoyl-ACP + H+ + NADH => 6-methyl-octanoyl-ACP + NAD+  (cytosol)
   Genes: A195_RS19435

69. 6-methyl-octanoyl-ACPmalonyl-[acyl-carrier-protein] C-acyltransferase (decarboxylating) (3OAS6M8), EC 2.3.1.41
   6-methyl-octanoyl-ACP + H+ + Malonyl-[acyl-carrier protein] => 8-methyl-3-oxo-decanoyl-ACP + acyl carrier protein + CO2  (cytosol)
   Genes: A195_RS21000 and A195_RS20980

70. 8-methyl-3-oxo-decanoyl-ACPNADP+ oxidoreductase (3OAR8M10), EC 1.1.1.100
   8-methyl-3-oxo-decanoyl-ACP + H+ + NADPH <=> 8-methyl-3-hydroxy-decanoyl-ACP + NADP+  (cytosol)
   Genes: A195_RS20990 or A195_RS03000

71. 8-methyl-3-hydroxy-decanoyl-ACP hydro-lyase (3HAD8M10), EC 4.2.1.59
   8-methyl-3-hydroxy-decanoyl-ACP => 8-methyl-trans-dec-2-enoyl-ACP + H2O  (cytosol)

72. 8-methyl-trans-dec-2-enoyl-ACPNAD+ oxidoreductase (A-specific) (EAR8M10x), EC 1.3.1.9
   8-methyl-trans-dec-2-enoyl-ACP + H+ + NADH => 8-methyl-decanoyl-ACP + NAD+  (cytosol)
   Genes: A195_RS19435

73. 8-methyl-decanoyl-ACPmalonyl-[acyl-carrier-protein] C-acyltransferase (decarboxylating) (3OAS8M10), EC 2.3.1.41
   8-methyl-decanoyl-ACP + H+ + Malonyl-[acyl-carrier protein] => 10-methyl-3-oxo-dodecanoyl-ACP + acyl carrier protein + CO2  (cytosol)
   Genes: A195_RS21000 and A195_RS20980

74. 10-methyl-3-oxo-dodecanoyl-ACPNADP+ oxidoreductase (3OAR10M12), EC 1.1.1.100
   10-methyl-3-oxo-dodecanoyl-ACP + H+ + NADPH <=> 10-methyl-3-hydroxy-dodecanoyl-ACP + NADP+  (cytosol)
   Genes: A195_RS20990 or A195_RS03000

75. 10-methyl-3-hydroxy-dodecanoyl-ACP hydro-lyase (3HAD10M12), EC 4.2.1.59
   10-methyl-3-hydroxy-dodecanoyl-ACP => 10-methyl-trans-dodec-2-enoyl-ACP + H2O  (cytosol)

76. 10-methyl-trans-dodec-2-enoyl-ACPNAD+ oxidoreductase (A-specific) (EAR10M12x), EC 1.3.1.9
   10-methyl-trans-dodec-2-enoyl-ACP + H+ + NADH => 10-methyl-dodecanoyl-ACP + NAD+  (cytosol)
   Genes: A195_RS19435

77. 4-methyl-pentanoyl-ACPmalonyl-[acyl-carrier-protein] C-acyltransferase (decarboxylating) (3OAS4M5), EC 2.3.1.41
   4-methyl-pentanoyl-ACP + H+ + Malonyl-[acyl-carrier protein] => 6-methyl-3-oxo-heptanoyl-ACP + acyl carrier protein + CO2  (cytosol)
   Genes: A195_RS21000 and A195_RS20980

78. 6-methyl-3-oxo-heptanoyl-ACPNADP+ oxidoreductase (3OAR6M7), EC 1.1.1.100
   6-methyl-3-oxo-heptanoyl-ACP + H+ + NADPH <=> 6-methyl-3-hydroxy-heptanoyl-ACP + NADP+  (cytosol)
   Genes: A195_RS20990 or A195_RS03000

79. 3-oxoacyl-[acyl-carrier-protein] synthase (n-C6:0) (3OAS60), EC 2.3.1.41
   Butyryl-ACP (n-C4:0ACP) + H+ + Malonyl-[acyl-carrier protein] => 3-Oxohexanoyl-[acyl-carrier protein] + acyl carrier protein + CO2  (cytosol)
   Genes: (A195_RS21000 and A195_RS20980) or A195_RS14295

80. 3-oxoacyl-[acyl-carrier-protein] reductase (n-C6:0) (3OAR60), EC 1.1.1.100
   3-Oxohexanoyl-[acyl-carrier protein] + H+ + NADPH <=> (R)-3-Hydroxyhexanoyl-[acyl-carrier protein] + NADP+  (cytosol)
   Genes: A195_RS03000 or A195_RS20990

81. 3-hydroxyacyl-[acyl-carrier-protein] dehydratase (n-C6:0) (3HAD60), EC 4.2.1.59
   (R)-3-Hydroxyhexanoyl-[acyl-carrier protein] => H2O + trans-Hex-2-enoyl-[acyl-carrier protein]  (cytosol)

82. enoyl-[acyl-carrier-protein] reductase (NADH) (n-C6:0) (EAR60x), EC 1.3.1.9
   H+ + NADH + trans-Hex-2-enoyl-[acyl-carrier protein] => Hexanoyl-ACP (n-C6:0ACP) + NAD+  (cytosol)
   Genes: A195_RS19435

83. 3-oxoacyl-[acyl-carrier-protein] synthase (n-C8:0) (3OAS80), EC 2.3.1.41
   H+ + Hexanoyl-ACP (n-C6:0ACP) + Malonyl-[acyl-carrier protein] => 3-Oxooctanoyl-[acyl-carrier protein] + acyl carrier protein + CO2  (cytosol)
   Genes: (A195_RS20980 and A195_RS21000) or A195_RS14295

84. 3-oxoacyl-[acyl-carrier-protein] reductase (n-C8:0) (3OAR80), EC 1.1.1.100
   3-Oxooctanoyl-[acyl-carrier protein] + H+ + NADPH <=> (R)-3-Hydroxyoctanoyl-[acyl-carrier protein] + NADP+  (cytosol)
   Genes: A195_RS03000 or A195_RS20990

85. 3-hydroxyacyl-[acyl-carrier-protein] dehydratase (n-C8:0) (3HAD80), EC 4.2.1.59
   (R)-3-Hydroxyoctanoyl-[acyl-carrier protein] => H2O + trans-Oct-2-enoyl-[acyl-carrier protein]  (cytosol)

86. enoyl-[acyl-carrier-protein] reductase (NADH) (n-C8:0) (EAR80x), EC 1.3.1.9
   H+ + NADH + trans-Oct-2-enoyl-[acyl-carrier protein] => NAD+ + Octanoyl-ACP (n-C8:0ACP)  (cytosol)
   Genes: A195_RS19435

87. 6-methyl-heptanoyl-ACPmalonyl-[acyl-carrier-protein] C-acyltransferase (decarboxylating) (3OAS6M7), EC 2.3.1.41
   6-methyl-heptanoyl-ACP + H+ + Malonyl-[acyl-carrier protein] => 8-methyl-3-oxo-nonanoyl-ACP + acyl carrier protein + CO2  (cytosol)
   Genes: A195_RS20980 and A195_RS21000

88. 8-methyl-3-oxo-nonanoyl-ACPNADP+ oxidoreductase (3OAR8M9), EC 1.1.1.100
   8-methyl-3-oxo-nonanoyl-ACP + H+ + NADPH <=> 8-methyl-3-hydroxy-nonanoyl-ACP + NADP+  (cytosol)
   Genes: A195_RS03000 or A195_RS20990

89. 8-methyl-nonanoyl-ACPmalonyl-[acyl-carrier-protein] C-acyltransferase (decarboxylating) (3OAS8M9), EC 2.3.1.41
   8-methyl-nonanoyl-ACP + H+ + Malonyl-[acyl-carrier protein] => 10-methyl-3-oxo-undecanoyl-ACP + acyl carrier protein + CO2  (cytosol)
   Genes: A195_RS20980 and A195_RS21000

90. 10-methyl-3-oxo-undecanoyl-ACPNADP+ oxidoreductase (3OAR10M11), EC 1.1.1.100
   10-methyl-3-oxo-undecanoyl-ACP + H+ + NADPH <=> 10-methyl-3-hydroxy-undecanoyl-ACP + NADP+  (cytosol)
   Genes: A195_RS03000 or A195_RS20990

91. beta-ketoacyl-ACP synthase (KAS14), EC 2.3.1.41
   Acetyl-ACP + H+ + Malonyl-[acyl-carrier protein] => acyl carrier protein + Acetoacetyl-ACP + CO2  (cytosol)
   Genes: (A195_RS21000 and A195_RS20980) or A195_RS14295

92. 3-oxoacyl-[acyl-carrier-protein] reductase (n-C4:0) (3OAR40), EC 1.1.1.100
   Acetoacetyl-ACP + H+ + NADPH <=> (3R)-3-Hydroxyacyl-[acyl-carrier protein] + NADP+  (cytosol)
   Genes: A195_RS20990 or A195_RS03000

93. 3-hydroxyacyl-[acyl-carrier-protein] dehydratase (n-C4:0) (3HAD40), EC 4.2.1.59
   (3R)-3-Hydroxyacyl-[acyl-carrier protein] => But-2-enoyl-[acyl-carrier protein] + H2O  (cytosol)

94. enoyl-[acyl-carrier-protein] reductase (NADH) (n-C4:0) (EAR40x), EC 1.3.1.9
   But-2-enoyl-[acyl-carrier protein] + H+ + NADH => Butyryl-ACP (n-C4:0ACP) + NAD+  (cytosol)
   Genes: A195_RS19435

95. 12-methyl-trans-tridec-2-enoyl-ACPNAD+ oxidoreductase (A-specific) (EAR12M13x), EC 1.3.1.9
   12-methyl-trans-tridec-2-enoyl-ACP + H+ + NADH => 12-methyl-tridecanoyl-ACP + NAD+  (cytosol)
   Genes: A195_RS19435

96. 14-methyl-trans-pentadec-2-enoyl-ACPNAD+ oxidoreductase (A-specific) (EAR14M15x), EC 1.3.1.9
   14-methyl-trans-pentadec-2-enoyl-ACP + H+ + NADH => 14-methyl-pentadecanoyl-ACP + NAD+  (cytosol)
   Genes: A195_RS19435

97. 4-methyl-trans-pent-2-enoyl-ACPNAD+ oxidoreductase (A-specific) (EAR4M5x), EC 1.3.1.9
   4-methyl-trans-pent-2-enoyl-ACP + H+ + NADH => 4-methyl-pentanoyl-ACP + NAD+  (cytosol)
   Genes: A195_RS19435

98. 6-methyl-trans-hept-2-enoyl-ACPNAD+ oxidoreductase (A-specific) (EAR6M7x), EC 1.3.1.9
   6-methyl-trans-hept-2-enoyl-ACP + H+ + NADH => 6-methyl-heptanoyl-ACP + NAD+  (cytosol)
   Genes: A195_RS19435

99. 8-methyl-trans-non-2-enoyl-ACPNAD+ oxidoreductase (A-specific) (EAR8M9x), EC 1.3.1.9
   8-methyl-trans-non-2-enoyl-ACP + H+ + NADH => 8-methyl-nonanoyl-ACP + NAD+  (cytosol)
   Genes: A195_RS19435

100. 3-hydroxyacyl-CoA dehydratase (3-hydroxyisobutyryl-CoA) (ECOAH12), EC 4.2.1.17
   2-Methylprop-2-enoyl-CoA + H2O => (S)-3-Hydroxyisobutyryl-CoA  (cytosol)
   Genes: A195_RS14210 or A195_RS05845

101. 2-Methylprop-2-enoyl-CoA (2-Methylbut-2-enoyl-CoA) (ECOAH9), EC 4.2.1.17
   2-methylcrotonoyl-CoA(4-) + H2O <=> (2S,3S)-3-hydroxy-2-methylbutanoyl-CoA(4-)  (cytosol)
   Genes: A195_RS14210 or A195_RS05845

102. 3-hydroxyacyl-CoA dehydrogenase (2-Methylacetoacetyl-CoA) (HACD9), EC 1.1.1.35
   (2S,3S)-3-hydroxy-2-methylbutanoyl-CoA(4-) + NAD+ <=> 2-methylacetoacetyl-CoA(4-) + H+ + NADH  (cytosol)
   Genes: (unknown gene and (A195_RS14210 or A195_RS05845)) or (A195_RS14210 or A195_RS05845)

103. Fatty-Acid- Coenzyme A Ligase (Tetradecanoate) (FACOAL140i), EC 6.2.1.3
   ATP + CoA + tetradecanoate (n-C14:0) => AMP + Diphosphate + Tetradecanoyl-CoA (n-C14:0CoA)  (cytosol)
   Genes: WP_001295492.1 or A195_RS17040

104. C160 Fatty Acid Activation (FACOAL160i), EC 6.2.1.3
   ATP + CoA + Hexadecanoate (n-C16:0) => AMP + Palmitoyl-CoA (n-C16:0CoA) + Diphosphate  (cytosol)
   Genes: WP_001295492.1 or A195_RS17040

105. Fatty-Acid- Coenzyme A Ligase (Hexadecenoate) (FACOAL161)
   ATP + CoA + Hexadecenoate (n-C16:1) <=> AMP + Hexadecenoyl-CoA (n-C16:1CoA) + Diphosphate  (cytosol)
   Genes: A195_RS17040 or WP_001295492.1

106. C180 Fatty Acid Activation (FACOAL180i), EC 6.2.1.3
   ATP + CoA + octadecanoate (n-C18:0) => AMP + Diphosphate + Stearoyl-CoA (n-C18:0CoA)  (cytosol)
   Genes: A195_RS17040 or WP_001295492.1

107. C181 Fatty Acid Activation (FACOAL181i), EC 6.2.1.3
   ATP + CoA + octadecenoate (n-C18:1) => AMP + Octadecenoyl-CoA (n-C18:1CoA) + Diphosphate  (cytosol)
   Genes: WP_001295492.1 or A195_RS17040

108. fatty-acid--CoA ligase (ANTEISO15) (FACOALAI15), EC 6.2.1.3
   ATP + CoA + Fatty acid (Anteiso-C15:0) <=> fa4coa,Anteiso-C15:0 CoA Anteisopentadecanoyl-CoA + AMP + Diphosphate  (cytosol)
   Genes: WP_001295492.1 or A195_RS17040

109. fatty-acid--CoA ligase (ANTEISO17) (FACOALAI17), EC 6.2.1.3
   ATP + CoA + Fatty acid (Anteiso-C17:0) <=> fa12coa,Anteiso-C17:0 CoA Anteisoheptadecanoyl-CoA + AMP + Diphosphate  (cytosol)
   Genes: A195_RS17040 or WP_001295492.1

110. fatty-acid--CoA ligase (ISO14) (FACOALI14), EC 6.2.1.3
   ATP + CoA + Fatty acid (Iso-C14:0) <=> AMP + fa1coa,Iso-C14:0 CoA Isotetradecanoyl-CoA + Diphosphate  (cytosol)
   Genes: A195_RS17040 or WP_001295492.1

111. fatty-acid--CoA ligase (ISO15) (FACOALI15), EC 6.2.1.3
   ATP + CoA + Fatty acid (Iso-C15:0) <=> AMP + fa3coa,Iso-C15:0 CoA Isopentadecanoyl-CoA + Diphosphate  (cytosol)
   Genes: WP_001295492.1 or A195_RS17040

112. fatty-acid--CoA ligase (ISO16) (FACOALI16), EC 6.2.1.3
   ATP + CoA + Fatty acid (iso-C16:0) <=> AMP + fa6coa,Iso-C16:0 CoA Isohexadecanoyl-CoA + Diphosphate  (cytosol)
   Genes: WP_001295492.1 or A195_RS17040

113. fatty-acid--CoA ligase (ISO17) (FACOALI17), EC 6.2.1.3
   ATP + CoA + Fatty acid (Iso-C17:0) <=> AMP + fa11coa, Iso-C17:0 CoA Isoheptadecanoyl-CoA + Diphosphate  (cytosol)
   Genes: A195_RS17040 or WP_001295492.1

114. 3-hydroxyacyl-CoA dehydrogenase (acetoacetyl-CoA) (HACD1), EC 1.1.1.35
   Acetoacetyl-CoA + H+ + NADH <=> (S)-3-hydroxybutanoyl-CoA(4-) + NAD+  (cytosol)
   Genes: ((A195_RS14210 or A195_RS05845) and unknown gene) or (A195_RS14210 or A195_RS05845)

115. 3-hydroxyacyl-CoA dehydratase (3-hydroxybutanoyl-CoA) (ECOAH1), EC 4.2.1.17
   (S)-3-hydroxybutanoyl-CoA(4-) <=> crotonoyl-CoA(4-) + H2O  (cytosol)
   Genes: A195_RS14210 or A195_RS05845

116. 3-hydroxyacyl-CoA dehydrogenase (3-oxohexanoyl-CoA) (HACD2), EC 1.1.1.35
   3-Oxohexanoyl-CoA + H+ + NADH <=> (S)-3-Hydroxyhexanoyl-CoA + NAD+  (cytosol)
   Genes: ((A195_RS14210 or A195_RS05845) and unknown gene) or (A195_RS05845 or A195_RS14210)

117. 3-hydroxyacyl-CoA dehydrogenase (3-oxooctanoyl-CoA) (HACD3), EC 1.1.1.35
   3-Oxooctanoyl-CoA + H+ + NADH <=> (S)-3-Hydroxyoctanoyl-CoA + NAD+  (cytosol)
   Genes: ((A195_RS14210 or A195_RS05845) and unknown gene) or (A195_RS05845 or A195_RS14210)

118. 3-hydroxyacyl-CoA dehydratase (3-hydroxyoctanoyl-CoA) (ECOAH3), EC 4.2.1.17
   (S)-3-Hydroxyoctanoyl-CoA <=> H2O + trans-Oct-2-enoyl-CoA  (cytosol)
   Genes: A195_RS05845 or A195_RS14210

119. 3-hydroxyacyl-CoA dehydrogenase (3-oxodecanoyl-CoA) (HACD4), EC 1.1.1.35
   3-Oxodecanoyl-CoA + H+ + NADH <=> (S)-3-Hydroxydecanoyl-CoA + NAD+  (cytosol)
   Genes: ((A195_RS05845 or A195_RS14210) and unknown gene) or (A195_RS05845 or A195_RS14210)

120. 3-hydroxyacyl-CoA dehydratase (3-hydroxydecanoyl-CoA) (ECOAH4), EC 4.2.1.17
   (S)-3-Hydroxydecanoyl-CoA <=> trans-Dec-2-enoyl-CoA + H2O  (cytosol)
   Genes: A195_RS14210 or A195_RS05845

121. 3-hydroxyacyl-CoA dehydrogenase (3-oxododecanoyl-CoA) (HACD5), EC 1.1.1.35
   3-Oxododecanoyl-CoA + H+ + NADH <=> (S)-3-Hydroxydodecanoyl-CoA + NAD+  (cytosol)
   Genes: (unknown gene and (A195_RS14210 or A195_RS05845)) or (A195_RS14210 or A195_RS05845)

122. 3-hydroxyacyl-CoA dehydratase (3-hydroxydodecanoyl-CoA) (ECOAH5), EC 4.2.1.17
   (S)-3-Hydroxydodecanoyl-CoA <=> trans-Dodec-2-enoyl-CoA + H2O  (cytosol)
   Genes: A195_RS14210 or A195_RS05845

123. 3-hydroxyacyl-CoA dehydrogenase (3-oxotetradecanoyl-CoA) (HACD6), EC 1.1.1.35
   3-Oxotetradecanoyl-CoA + H+ + NADH <=> (S)-3-Hydroxytetradecanoyl-CoA + NAD+  (cytosol)
   Genes: (unknown gene and (A195_RS14210 or A195_RS05845)) or (A195_RS05845 or A195_RS14210)

124. 3-hydroxyacyl-CoA dehydratase (3-hydroxytetradecanoyl-CoA) (ECOAH6), EC 4.2.1.17
   (S)-3-Hydroxytetradecanoyl-CoA <=> H2O + trans-Tetradec-2-enoyl-CoA  (cytosol)
   Genes: A195_RS05845 or A195_RS14210

125. 3-hydroxyacyl-CoA dehydrogenase (3-oxohexadecanoyl-CoA) (HACD7), EC 1.1.1.35
   3-oxopalmitoyl-CoA(4-) + H+ + NADH <=> (S)-3-Hydroxyhexadecanoyl-CoA + NAD+  (cytosol)
   Genes: (unknown gene and (A195_RS14210 or A195_RS05845)) or (A195_RS05845 or A195_RS14210)

126. 3-hydroxyacyl-CoA dehydratase (3-hydroxyhexadecanoyl-CoA) (ECOAH7), EC 4.2.1.17
   (S)-3-Hydroxyhexadecanoyl-CoA <=> H2O + trans-Hexadec-2-enoyl-CoA  (cytosol)
   Genes: A195_RS05845 or A195_RS14210

127. 3-hydroxyadipyl-CoA dehydrogenase (NADH) (HADPCOADH3), EC 1.1.1.35
   (3S)-3-Hydroxyadipyl-CoA + NAD+ => H+ + NADH + 3-Oxoadipyl-CoA  (cytosol)
   Genes: (unknown gene and (A195_RS14210 or A195_RS05845)) or (A195_RS05845 or A195_RS14210)

128. Palmitoyl Coenzyme A Hydrolase (RE0578C)
   docosanoylcoa + H2O <=> CoA + Behenic acid + H+  (cytosol)
   Genes: A195_RS01010 or WP_000425460.1 or WP_000419039.1 or A195_RS15135

129. Palmitoyl Coenzyme A Hydrolase (RE0579C), EC 3.1.2.2
   H2O + tetracosanoyl-CoA (n-C24:0CoA) <=> CoA + H+ + lignocerate  (cytosol)
   Genes: A195_RS15135 or WP_000419039.1 or WP_000425460.1 or A195_RS01010

130. RE3237 (RE3237C)
   H2O + nervonyl coenzyme A <=> CoA + H+ + nervonate  (cytosol)
   Genes: A195_RS15135 or WP_000419039.1 or WP_000425460.1 or A195_RS01010

131. RE3238 (RE3238C)
   11-cis-eicosenoyl-CoA + H2O <=> Eicosenoic acid + CoA + H+  (cytosol)
   Genes: WP_000419039.1 or WP_000425460.1 or A195_RS01010 or A195_RS15135

132. RE3239 (RE3239C)
   cis-13-docosenoyl-CoA + H2O <=> CoA + docosenoic acid (C22:1) + H+  (cytosol)
   Genes: WP_000419039.1 or WP_000425460.1 or A195_RS01010 or A195_RS15135